Arginine biosynthesis - Ruegeria sp. YS9
KEGG pathway ruy00220
Organism: Ruegeria sp. YS9 (Prokaryotes > Bacteria > Alphaproteobacteria > Ruegeria)
Derived from the reference map by orthology, which does not show that the pathway is active here.
Only part of this genome's gene assignments is listed here.
Class: Metabolism > Amino acid metabolism

Ornithine biosynthesis, glutamate => ornithine (module M00028, complete in this genome)
(1) L-Glutamate => N-Acetyl-L-glutamate. Acetyl-CoA + L-Glutamate <=> CoA + N-Acetyl-L-glutamate (R00259, EC 2.3.1.1). Catalysed by glutamate N-acetyltransferase / amino-acid N-acetyltransferase: argJ (NOR97_15690).
(2) N-Acetyl-L-glutamate => N-Acetyl-L-glutamate 5-phosphate. ATP + N-Acetyl-L-glutamate <=> ADP + N-Acetyl-L-glutamate 5-phosphate (R02649, EC 2.7.2.8). Catalysed by acetylglutamate kinase: argB (NOR97_01500).
(3) N-Acetyl-L-glutamate 5-phosphate => N-Acetyl-L-glutamate 5-semialdehyde. N-Acetyl-L-glutamate 5-semialdehyde + Orthophosphate + NADP+ <=> N-Acetyl-L-glutamate 5-phosphate + NADPH + H+ (R03443, EC 1.2.1.38). Catalysed by N-acetyl-gamma-glutamyl-phosphate reductase: argC (NOR97_07015).
(4) N-Acetyl-L-glutamate 5-semialdehyde => N-Acetylornithine. Reaction R02283.
(5) N-Acetylornithine => L-Ornithine. N-Acetylornithine + H2O <=> Acetate + L-Ornithine (R00669, EC 3.5.1.16). Catalysed by acetylornithine deacetylase: argE (NOR97_10475). Alternatively: N-Acetylornithine + L-Glutamate <=> L-Ornithine + N-Acetyl-L-glutamate (R02282, EC 2.3.1.35). Catalysed by glutamate N-acetyltransferase / amino-acid N-acetyltransferase: argJ.

Ornithine-ammonia cycle (module M00978, partly present)
(1) Ammonia => L-Glutamine. ATP + L-Glutamate + Ammonia <=> ADP + Orthophosphate + L-Glutamine (R00253, EC 6.3.1.2). Catalysed by glutamine synthetase: glnA (NOR97_09605), NOR97_09910, NOR97_09920, NOR97_11435.
(2) L-Glutamine => Carbamoyl phosphate. 2 ATP + L-Glutamine + HCO3- + H2O <=> 2 ADP + Orthophosphate + L-Glutamate + Carbamoyl phosphate (R00575, EC 6.3.5.5). Catalysed by carbamoyl-phosphate synthase large subunit: carB (NOR97_12185); carbamoyl-phosphate synthase small subunit: carA (NOR97_05685).
(3) Carbamoyl phosphate => L-Citrulline. Carbamoyl phosphate + L-Ornithine <=> Orthophosphate + L-Citrulline (R01398, EC 2.1.3.3). Catalysed by ornithine carbamoyltransferase: argF (NOR97_03790).
(4) L-Citrulline => N-(L-Arginino)succinate. Reaction R01954.
(5) N-(L-Arginino)succinate => L-Arginine. N-(L-Arginino)succinate <=> Fumarate + L-Arginine (R01086, EC 4.3.2.1). Catalysed by argininosuccinate lyase: argH (NOR97_00880).
(6) L-Arginine => CO2 + Ammonia. Reaction R13308.

Further reactions
- N-Acetyl-L-citrulline => L-Citrulline. N-Acetyl-L-citrulline + H2O <=> Acetate + L-Citrulline (R09107, EC 3.5.1.16). Catalysed by acetylornithine deacetylase: argE.
- L-Arginine => L-Ornithine + Urea. L-Arginine + H2O <=> L-Ornithine + Urea (R00551, EC 3.5.3.1). Catalysed by arginase: rocF (NOR97_06190).
- L-Glutamate <=> Ammonia. L-Glutamate + NAD+ + H2O <=> 2-Oxoglutarate + Ammonia + NADH + H+ (R00243, EC 1.4.1.3). Catalysed by glutamate dehydrogenase (NAD(P)+): NOR97_05215.
- L-Glutamate <=> Ammonia. L-Glutamate + NADP+ + H2O <=> 2-Oxoglutarate + Ammonia + NADPH + H+ (R00248, EC 1.4.1.3). Catalysed by glutamate dehydrogenase (NAD(P)+): NOR97_05215.
- L-Glutamine => Ammonia. L-Glutamine + H2O <=> L-Glutamate + Ammonia (R00256, EC 3.5.1.2, 6.3.5.5). Catalysed by carbamoyl-phosphate synthase large subunit: carB; carbamoyl-phosphate synthase small subunit: carA; phosphoribosylformylglycinamidine synthase subunit PurQ / glutaminase: purQ (NOR97_07080).
- 2-Oxoglutarate => L-Glutamate. L-Aspartate + 2-Oxoglutarate <=> Oxaloacetate + L-Glutamate (R00355, EC 2.6.1.1). Catalysed by aspartate aminotransferase: NOR97_05845, NOR97_10050, NOR97_16805; aspartate aminotransferase: NOR97_15925.

Modules complete in this genome
- Ornithine biosynthesis, glutamate => ornithine (M00028)
